Cardiolipin Biosynthesis CL(16:0/20:3(11Z,14Z,17Z)/22:6(4Z,7Z,10Z,13Z,16Z,19Z)/16:1(9Z)) (SMP0207366)

Organism: Homo sapiens
Category: Metabolite Pathway / Metabolic

Description:
Cardiolipin (CL) is an important component of the inner mitochondrial membrane where it constitutes about 20% of the total lipid composition. It is essential for the optimal function of numerous enzymes that are involved in mitochondrial energy metabolism (Wikipedia). Cardiolipin biosynthesis occurs mainly in the mitochondria, but there also exists an alternative synthesis route for CDP-diacylglycerol that takes place in the endoplasmic reticulum. This second route may supplement this pathway. All membrane-localized enzymes are coloured dark green in the image. First, dihydroxyacetone phosphate (or glycerone phosphate) from glycolysis is used by the cytosolic enzyme glycerol-3-phosphate dehydrogenase [NAD(+)] to synthesize sn-glycerol 3-phosphate. Second, the mitochondrial outer membrane enzyme glycerol-3-phosphate acyltransferase esterifies an acyl-group to the sn-1 position of sn-glycerol 3-phosphate to form 1-acyl-sn-glycerol 3-phosphate (lysophosphatidic acid or LPA). Third, the enzyme 1-acyl-sn-glycerol-3-phosphate acyltransferase converts LPA into phosphatidic acid (PA or 1,2-diacyl-sn-glycerol 3-phosphate) by esterifying an acyl-group to the sn-2 position of the glycerol backbone. PA is then transferred to the inner mitochondrial membrane to continue cardiolipin synthesis. Fourth, magnesium-dependent phosphatidate cytidylyltransferase catalyzes the conversion of PA into CDP-diacylglycerol. Fifth, CDP-diacylglycerol--glycerol-3-phosphate 3-phosphatidyltransferase synthesizes phosphatidylglycerophosphate (PGP). Sixth, phosphatidylglycerophosphatase and protein-tyrosine phosphatase dephosphorylates PGP to form phosphatidylglycerol (PG). Last, cardiolipin synthase catalyzes the synthesis of cardiolipin by transferring a phosphatidyl group from a second CDP-diacylglycerol to PG. It requires a divalent metal cation cofactor.

Reactions among these elements:
1. Dihydroxyacetone phosphate + NADH => Glycerol 3-phosphate + NAD; enzyme: Glycerol-3-phosphate dehydrogenase [NAD(+)], cytoplasmic (GPD1)

Proteins:
Glycerol-3-phosphate dehydrogenase [NAD(+)], cytoplasmic (GPD1, P21695); 1-Acyl-sn-glycerol-3-phosphate acyltransferase epsilon (AGPAT5, Q9NUQ2); Phosphatidate cytidylyltransferase 2 (CDS2, O95674); CDP-diacylglycerol--glycerol-3-phosphate 3-phosphatidyltransferase, mitochondrial (PGS1, Q32NB8); Phosphatidylglycerophosphatase and protein-tyrosine phosphatase 1 (PTPMT1, Q8WUK0); Cardiolipin synthase (CRLS1, Q9UJA2); Glycerol-3-phosphate acyltransferase

Genes in the diagram:
GPAM

Metabolites:
CDP-DG(22:6(4Z,7Z,10Z,13Z,16Z,19Z)/16:1(9Z)); Coenzyme A; Cytidine monophosphate; Cytidine triphosphate; Dihydroxyacetone phosphate; Eicosatrienoyl-CoA; Glycerol 3-phosphate; Hydrogen Ion; LysoPA(16:0/0:0); NAD; NADH; PG(16:0/16:0); Phosphate; Pyrophosphate; Water

References:
PMID 16678169, PMID 21173190, PMID 22409430, PMID 18238778, PMID 24549054, PMID 7772607, PMID 14702039, PMID 17974005